fatty acid beta-oxidation II (peroxisome) in Corynebacterium diphtheriae NCTC 13129
Subsystem of 257309.4 (emmamglass/PATHGENN), a genome-scale metabolic model of Corynebacterium diphtheriae NCTC 13129. It holds 3 reactions and 2 genes.
The model file names no subsystems; reactions are grouped by the subsystem or pathway that their identifiers have in BiGG, VMH, KEGG or MetaCyc, so a group may be only a fragment of its pathway.
The model names genes by KEGG entries, such as boz:DBV39_08730. These are probably homologs, not this organism's own genes.

- Myristoyl-CoA + O2 → H2O2 + (2E)-Tetradecenoyl-CoA in the cytosol. Acyl-Coa Oxidase (EC 1.3.3.6), encoded by boz:DBV39_08730.
- O2 + Palmitoyl-CoA → H2O2 + (2E)-Hexadecenoyl-CoA in the cytosol. Acyl-Coa Oxidase (EC 1.3.3.6), encoded by boz:DBV39_08730.
- Hexanoyl-CoA + O2 → H2O2 + (2E)-Hexenoyl-CoA in the cytosol. Acyl-Coa Oxidase (EC 1.3.3.6), encoded by boz:DBV39_08730 or fnu:FN1424.